AGORA2 Bacteroides cellulosilyticus DSM 14838: Glycine, serine, alanine, and threonine metabolism
Organism: Bacteroides cellulosilyticus DSM 14838
22 reactions and 24 genes.

1. aspartate kinase, irreversible (ASPKi)
   L-aspartate + ATP -> 4-Phospho-L-aspartate + ADP  (cytosol)
   Genes: 537012.5.1676.peg or 537012.5.185.peg or 537012.5.535.peg

2. aspartate-semialdehyde dehydrogenase (ASAD), EC 1.2.1.11
   L-Aspartate 4-semialdehyde + NADP+ + phosphate <-> 4-Phospho-L-aspartate + H+ + NADPH  (cytosol)
   Genes: 537012.5.5056_2.peg
   MetaNetX MNXR832

3. Choline sulfate sulfohydrolase (CHOLSH), EC 3.1.6.6
   Choline sulfate + H2O -> Choline + H+ + sulfate  (cytosol)
   Genes: 537012.5.peg.12 or 537012.5.peg.1336
   MetaNetX MNXR1156

4. glycerate dehydrogenase (GLYD), EC 1.1.1.29
   H+ + 3-hydroxypyruvate + NADH <-> D-glycerate + NAD+  (cytosol)
   Genes: 537012.5.peg.3808
   MetaNetX MNXR2769

5. Glycerate dehydrogenase (NADP) (GLYDy), EC 1.1.1.79, 1.1.1.81
   H+ + 3-hydroxypyruvate + NADPH <-> D-glycerate + NADP+  (cytosol)
   Genes: 537012.5.peg.3808
   MetaNetX MNXR3016

6. homoserine dehydrogenase (NADH) (HSDx), EC 1.1.1.3
   L-homoserine + NAD+ <-> L-Aspartate 4-semialdehyde + H+ + NADH  (cytosol)
   Genes: 537012.5.185_1.peg
   MetaNetX MNXR3044

7. homoserine dehydrogenase (NADPH) (HSDy), EC 1.1.1.3
   L-homoserine + NADP+ <-> L-Aspartate 4-semialdehyde + H+ + NADPH  (cytosol)
   Genes: 537012.5.185.peg
   MetaNetX MNXR3045

8. homoserine kinase (HSK), EC 2.7.1.39
   ATP + L-homoserine -> ADP + H+ + O-phosphonato-L-homoserine(2-)  (cytosol)
   Genes: 537012.5.186_7.peg
   Rhea 13988; KEGG R01771; MetaNetX MNXR100737

9. Threonine Synthase (THRS), EC 4.2.3.1
   H2O + O-phosphonato-L-homoserine(2-) -> phosphate + L-threonine  (cytosol)
   Genes: 537012.5.187.peg
   KEGG R01466; MetaNetX MNXR104846

10. Threonine aldolase (THRAi)
   L-threonine -> Acetaldehyde + Glycine  (cytosol)
   Genes: 537012.5.4817.peg

11. glycine-cleavage complex (GCCa), EC 1.4.4.2
   Glycine + H+ + Lipoylprotein -> S-Aminomethyldihydrolipoylprotein + CO2  (cytosol)
   Genes: 537012.5.peg.3836
   MetaNetX MNXR55549

12. glycine cleavage complex (GCCb), EC 2.1.2.10
   S-Aminomethyldihydrolipoylprotein + 5,6,7,8-Tetrahydrofolate -> Dihydrolipolprotein + 5,10-Methylenetetrahydrofolate + Ammonium  (cytosol)
   Genes: 537012.5.peg.2202 and 537012.5.peg.3158
   MetaNetX MNXR82977

13. glycine-cleavage complex (GCCc), EC 1.8.1.4
   Dihydrolipolprotein + NAD+ -> H+ + Lipoylprotein + NADH  (cytosol)
   Genes: 537012.5.peg.1786 or 537012.5.peg.2202 or (537012.5.peg.2202 and 537012.5.peg.3836)
   MetaNetX MNXR2572

14. Glycine Hydroxymethyltransferase, Reversible (GHMT2r), EC 2.1.2.1
   L-serine + 5,6,7,8-Tetrahydrofolate <-> Glycine + H2O + 5,10-Methylenetetrahydrofolate  (cytosol)
   Genes: 537012.5.4171.peg
   Rhea 15484; KEGG R00945; MetaNetX MNXR100142

15. glycine C-acetyltransferase (GLYAT), EC 2.3.1.29
   Acetyl-CoA + Glycine <-> L-2-amino-3-oxobutanoic acid + CoA  (cytosol)
   Genes: 537012.5.4347_5.peg or 537012.5.529_4.peg
   MetaNetX MNXR69171

16. L-2-amino-3-oxobutanoate decarboxylation (spontaneous) (AOBUTDs), EC 1.1.1.381
   L-2-amino-3-oxobutanoic acid + H+ -> ammonioacetone + CO2  (cytosol)
   MetaNetX MNXR68366

17. aminopropanol dehydrogenase (APPLDH), EC 1.1.1.75
   ammonioacetone + H+ + NADH -> 1-Aminopropan-2-ol + NAD+  (cytosol)

18. L-threonine dehydrogenase (THRD), EC 1.1.1.103
   NAD+ + L-threonine -> L-2-amino-3-oxobutanoic acid + H+ + NADH  (cytosol)
   Genes: 537012.5.528.peg
   MetaNetX MNXR69968

19. L-Threonine Deaminase (THRD_L), EC 4.3.1.19
   L-threonine -> 2-Oxobutanoate + Ammonium  (cytosol)
   KEGG R00996; MetaNetX MNXR104714

20. 3-Phospho-D-glycerateNAD+ 2-oxidoreductase (PGCDr), EC 1.1.1.95
   3-Phospho-D-glycerate + NAD+ <-> 3-phosphonatooxypyruvate(3-) + H+ + NADH  (cytosol)
   Genes: 537012.5.3778.peg or 537012.5.3801.peg
   MetaNetX MNXR4184

21. Phosphoserine Transaminase (PSERT), EC 2.6.1.52
   3-phosphonatooxypyruvate(3-) + L-glutamate -> 2-Oxoglutarate + O-Phospho-L-serine  (cytosol)
   Genes: 537012.5.1316_5.peg or 537012.5.3800_2.peg
   Rhea 14332; KEGG R04173; MetaNetX MNXR103225

22. Phosphoserine Phosphatase (L-Serine) (PSP_L), EC 3.1.3.3
   H2O + O-Phospho-L-serine -> phosphate + L-serine  (cytosol)
   Genes: 537012.5.4300_4.peg
   Rhea 21211; KEGG R00582; MetaNetX MNXR103260

Genes: 537012.5.5056_2.peg, 537012.5.1676.peg, 537012.5.185.peg, 537012.5.535.peg, 537012.5.peg.12, 537012.5.peg.1336, 537012.5.peg.3836, 537012.5.peg.2202, 537012.5.peg.3158, 537012.5.peg.1786, 537012.5.4171.peg, 537012.5.4347_5.peg, 537012.5.529_4.peg, 537012.5.peg.3808, 537012.5.185_1.peg, 537012.5.186_7.peg, 537012.5.3778.peg, 537012.5.3801.peg, 537012.5.1316_5.peg, 537012.5.3800_2.peg, 537012.5.4300_4.peg, 537012.5.4817.peg, 537012.5.528.peg, 537012.5.187.peg